# Biosynthesis of secondary metabolites - Okibacterium fritillariae MBRM-U4
KEGG pathway ofr01110
Organism: Okibacterium fritillariae MBRM-U4
The steps and any description are KEGG's general ones. This genome's genes are matched to them by orthology.
Only part of this genome's gene assignments is listed here.
Class: Pathway map

Reactions
* L-Glutamate <=> L-Glutamyl-tRNA(Glu). tRNA(Glu) + L-Glutamate + ATP <=> L-Glutamyl-tRNA(Glu) + Diphosphate + AMP (R05578, EC 6.1.1.17). Catalysed by glutamyl-tRNA synthetase: gltX (ACUWEX_06135).
* Glycine <=> Ammonia. Glycine + Tetrahydrofolate + NAD+ <=> 5,10-Methylenetetrahydrofolate + Ammonia + CO2 + NADH + H+ (R01221, EC 1.4.1.27). Catalysed by glycine cleavage system T protein (aminomethyltransferase): gcvT (ACUWEX_05565).
* GTP <=> 2,5-Diamino-6-(5-phospho-D-ribosylamino)pyrimidin-4(3H)-one. GTP + 4 H2O <=> Formate + 2,5-Diamino-6-(5-phospho-D-ribosylamino)pyrimidin-4(3H)-one + 2 Orthophosphate (R00425, EC 3.5.4.25). Catalysed by 3,4-dihydroxy 2-butanone 4-phosphate synthase / GTP cyclohydrolase II: ribA (ACUWEX_10920).
* D-Ribulose 5-phosphate <=> L-3,4-Dihydroxybutan-2-one 4-phosphate. D-Ribulose 5-phosphate <=> L-3,4-Dihydroxybutan-2-one 4-phosphate + Formate (R07281, EC 4.1.99.12). Catalysed by 3,4-dihydroxy 2-butanone 4-phosphate synthase / GTP cyclohydrolase II: ribA.
* L-Methionine <=> S-Adenosyl-L-methionine. Orthophosphate + Diphosphate + S-Adenosyl-L-methionine <=> ATP + L-Methionine + H2O (R00177, EC 2.5.1.6). Catalysed by S-adenosylmethionine synthetase: metK (ACUWEX_07795).
* (2S,4S)-4-Hydroxy-2,3,4,5-tetrahydrodipicolinate <=> 2,3,4,5-Tetrahydrodipicolinate. 2,3,4,5-Tetrahydrodipicolinate + NAD+ + H2O <=> (2S,4S)-4-Hydroxy-2,3,4,5-tetrahydrodipicolinate + NADH + H+ (R04198, EC 1.17.1.8). Catalysed by 4-hydroxy-tetrahydrodipicolinate reductase: dapB (ACUWEX_09735).
* (2S,4S)-4-Hydroxy-2,3,4,5-tetrahydrodipicolinate <=> 2,3,4,5-Tetrahydrodipicolinate. 2,3,4,5-Tetrahydrodipicolinate + NADP+ + H2O <=> (2S,4S)-4-Hydroxy-2,3,4,5-tetrahydrodipicolinate + NADPH + H+ (R04199, EC 1.17.1.8). Catalysed by 4-hydroxy-tetrahydrodipicolinate reductase: dapB.
* 2-Dehydro-3-deoxy-D-arabino-heptonate 7-phosphate <=> 3-Dehydroquinate. 2-Dehydro-3-deoxy-D-arabino-heptonate 7-phosphate <=> 3-Dehydroquinate + Orthophosphate (R03083, EC 4.2.3.4). Catalysed by 3-dehydroquinate synthase: aroB (ACUWEX_07725).
* Pyruvate <=> Phosphoenolpyruvate. ATP + Pyruvate <=> ADP + Phosphoenolpyruvate (R00200, EC 2.7.1.40). Catalysed by pyruvate kinase: pyk (ACUWEX_07885).
* L-Serine <=> Pyruvate. L-Serine <=> Pyruvate + Ammonia (R00220, EC 4.3.1.19). Catalysed by threonine dehydratase: ilvA (ACUWEX_05385).
* D-Glucose 1-phosphate <=> alpha-D-Glucose 6-phosphate (R00959, EC 5.4.2.2). Catalysed by phosphoglucomutase: pgm (ACUWEX_03325).
* D-Glucose 1-phosphate <=> D-Glucose 6-phosphate (R08639, EC 5.4.2.2). Catalysed by phosphoglucomutase: pgm.
* Succinate <=> Succinyl-CoA. ATP + Succinate + CoA <=> ADP + Orthophosphate + Succinyl-CoA (R00405, EC 6.2.1.5). Catalysed by succinyl-CoA synthetase alpha subunit: sucD (ACUWEX_04195); succinyl-CoA synthetase beta subunit: sucC (ACUWEX_04190).
* L-Threonine <=> 2-Oxobutanoate. L-Threonine <=> 2-Oxobutanoate + Ammonia (R00996, EC 4.3.1.19). Catalysed by threonine dehydratase: ilvA.
* Xanthosine 5'-phosphate <=> Xanthine. Xanthosine 5'-phosphate + Diphosphate <=> Xanthine + 5-Phospho-alpha-D-ribose 1-diphosphate (R02142, EC 2.4.2.8). Catalysed by hypoxanthine phosphoribosyltransferase: hpt (ACUWEX_12500).
* 5'-Phosphoribosyl-N-formylglycinamide <=> 2-(Formamido)-N1-(5'-phosphoribosyl)acetamidine. ATP + 5'-Phosphoribosyl-N-formylglycinamide + L-Glutamine + H2O <=> ADP + Orthophosphate + 2-(Formamido)-N1-(5'-phosphoribosyl)acetamidine + L-Glutamate (R04463, EC 6.3.5.3). Catalysed by phosphoribosylformylglycinamidine synthase subunit PurL: purL (ACUWEX_13460).
* 2-(Formamido)-N1-(5'-phosphoribosyl)acetamidine <=> Aminoimidazole ribotide. ATP + 2-(Formamido)-N1-(5'-phosphoribosyl)acetamidine <=> ADP + Orthophosphate + Aminoimidazole ribotide (R04208, EC 6.3.3.1). Catalysed by phosphoribosylformylglycinamidine cyclo-ligase: purM (ACUWEX_12720).
